One subsystem of output_orthofinder_from_IAI1 (PaulineGHG/aucomana), a genome-scale metabolic model of an organism or community that the file does not name: 11 reactions and 10 genes.

1. putative methltransferase, enzyme of biotin synthesis
   S-adenosyl-L-methionine + a malonyl-[acp] → a malonyl-[acp] methyl ester + S-adenosyl-L-homocysteine  (cytosol)
   Genes: CP000802_1_0828

2. 3-oxo-glutaryl-[acp] methyl ester synthase
   a malonyl-[acp] methyl ester + a malonyl-[acp] + H+ → a 3-oxoglutaryl-[acp] methyl ester + CO2 + a soluble [acyl-carrier protein]  (cytosol)
   Genes: (CP000802_1_1208) or (CP000802_1_2463) or (CP000802_1_1212)

3. 3-oxo-glutaryl-[acp] methyl ester reductase
   a 3-oxoglutaryl-[acp] methyl ester + NADPH + H+ → a (3R)-3-hydroxyglutaryl-[acp] methyl ester + NADP+  (cytosol)
   Genes: CP000802_1_1210

4. beta-hydroxydecanoyl thioester dehydrase
   a (3R)-3-hydroxyglutaryl-[acp] methyl ester → a (2E)-enoylglutaryl-[acp] methyl ester + H2O  (cytosol)
   Genes: CP000802_1_1059

5. enoyl-[acyl-carrier-protein] reductase, NADH-dependent
   a (2E)-enoylglutaryl-[acp] methyl ester + NADH + H+ → NAD+ + a glutaryl-[acp] methyl ester  (cytosol)
   Genes: CP000802_1_1394

6. 3-oxoacyl-[acyl-carrier-protein] synthase I
   a glutaryl-[acp] methyl ester + a malonyl-[acp] + H+ → a 3-oxopimeloyl-[acp] methyl ester + CO2 + a soluble [acyl-carrier protein]  (cytosol)
   Genes: (CP000802_1_1208) or (CP000802_1_2463) or (CP000802_1_1212)

7. 3-oxoacyl-[acyl-carrier-protein] reductase
   a 3-oxopimeloyl-[acp] methyl ester + NADPH + H+ → a (3R)-3-hydroxypimeloyl-[acp] methyl ester + NADP+  (cytosol)
   Genes: CP000802_1_1210

8. beta-hydroxydecanoyl thioester dehydrase
   a (3R)-3-hydroxypimeloyl-[acp] methyl ester → a (2E)-enoylpimeloyl-[acp] methyl ester + H2O  (cytosol)
   Genes: CP000802_1_1059

9. enoyl-[acyl-carrier-protein] reductase, NADH-dependent
   a (2E)-enoylpimeloyl-[acp] methyl ester + NADH + H+ → a pimeloyl-[acp] methyl ester + NAD+  (cytosol)
   Genes: CP000802_1_1394

10. carboxylesterase of pimeloyl-CoA synthesis
   a pimeloyl-[acp] methyl ester + H2O → a pimeloyl-[acp] + methanol + H+  (cytosol)
   Genes: CP000802_1_3611

11. 8-amino-7-oxononanoate synthase
   a pimeloyl-[acp] + L-alanine + H+ → (8S)-8-amino-7-oxononanoate + CO2 + a soluble [acyl-carrier protein]  (cytosol)
   Genes: (CP000802_1_0827) or (CP000802_1_3156)

Genes: CP000802_1_1208, CP000802_1_2463, CP000802_1_1212, CP000802_1_0828, CP000802_1_1210, CP000802_1_1059, CP000802_1_1394, CP000802_1_3611, CP000802_1_0827, CP000802_1_3156

Subsystem: 8-amino-7-oxononanoate biosynthesis I